Carbon metabolism - Cyanobacterium endosymbiont of Rhopalodia gibberula
KEGG pathway cer01200
Organism: Cyanobacterium endosymbiont of Rhopalodia gibberula (Prokaryotes > Bacteria > Cyanobacteriota > unclassified Cyanobacteria)
Genes are placed on KEGG's reference pathway by orthology. The organism may not use every step.
Class: Pathway map

Carbon metabolism is the most basic aspect of life. This map presents an overall view of central carbon metabolism, where the number of carbons is shown for each compound denoted by a circle, excluding a cofactor (CoA, CoM, THF, or THMPT) that is replaced by an asterisk. The map contains carbon utilization pathways of glycolysis (map00010), pentose phosphate pathway (map00030), and citrate cycle (map00020), and six known carbon fixation pathways (map00710 and map00720) as well as some pathways of methane metabolism (map00680). The six carbon fixation pathways are: (1) reductive pentose phosphate cycle (Calvin cycle) in plants and cyanobacteria that perform oxygenic photosynthesis, (2) reductive citrate cycle in photosynthetic green sulfur bacteria and some chemolithoautotrophs, (3) 3-hydroxypropionate bi-cycle in photosynthetic green nonsulfur bacteria, two variants of 4-hydroxybutyrate pathways in Crenarchaeota called (4) hydroxypropionate-hydroxybutyrate cycle and (5) dicarboxylate-hydroxybutyrate cycle, and (6) reductive acetyl-CoA pathway in methanogenic bacteria.

## Pentose phosphate pathway (Pentose phosphate cycle) (module M00004, complete in this genome)
Step 1: beta-D-Glucose 6-phosphate => D-Glucono-1,5-lactone 6-phosphate. beta-D-Glucose 6-phosphate + NADP+ <=> D-Glucono-1,5-lactone 6-phosphate + NADPH + H+ (R02736, EC 1.1.1.363, 1.1.1.49). Catalysed by glucose-6-phosphate 1-dehydrogenase: zwf (RGRSB_1227). Alternatively: beta-D-Glucose 6-phosphate + NAD+ <=> D-Glucono-1,5-lactone 6-phosphate + NADH + H+ (R10907, EC 1.1.1.363). Catalysed by glucose-6-phosphate 1-dehydrogenase: zwf.
Step 2: D-Glucono-1,5-lactone 6-phosphate => 6-Phospho-D-gluconate. D-Glucono-1,5-lactone 6-phosphate + H2O <=> 6-Phospho-D-gluconate (R02035, EC 3.1.1.31). Catalysed by 6-phosphogluconolactonase: pgl (RGRSB_1217).
Step 3: 6-Phospho-D-gluconate => D-Ribulose 5-phosphate. 6-Phospho-D-gluconate + NADP+ <=> D-Ribulose 5-phosphate + CO2 + NADPH + H+ (R01528, EC 1.1.1.44). Catalysed by 6-phosphogluconate dehydrogenase: gnd (RGRSB_1008). Alternatively: 6-Phospho-D-gluconate + NAD+ <=> D-Ribulose 5-phosphate + CO2 + NADH + H+ (R10221, EC 1.1.1.343). Catalysed by 6-phosphogluconate dehydrogenase: gnd.
Step 4: D-Ribulose 5-phosphate <=> D-Xylulose 5-phosphate (R01529, EC 5.1.3.1). Catalysed by ribulose-phosphate 3-epimerase: rpe (RGRSB_0962).
Step 5: From the product of step 3: D-Ribulose 5-phosphate <=> D-Ribose 5-phosphate. D-Ribose 5-phosphate <=> D-Ribulose 5-phosphate (R01056, EC 5.3.1.6). Catalysed by ribose 5-phosphate isomerase A: rpiA (RGRSB_0410).
Step 6: D-Ribose 5-phosphate + D-Xylulose 5-phosphate <=> Sedoheptulose 7-phosphate + D-Glyceraldehyde 3-phosphate. Sedoheptulose 7-phosphate + D-Glyceraldehyde 3-phosphate <=> D-Ribose 5-phosphate + D-Xylulose 5-phosphate (R01641, EC 2.2.1.1). Catalysed by transketolase: tktA (RGRSB_0128).
Step 7: Sedoheptulose 7-phosphate + D-Glyceraldehyde 3-phosphate <=> D-Erythrose 4-phosphate + D-Fructose 6-phosphate (R08575, EC 2.2.1.2). Catalysed by transaldolase: talA (RGRSB_1877).
Step 8: D-Erythrose 4-phosphate + D-Xylulose 5-phosphate <=> D-Fructose 6-phosphate + D-Glyceraldehyde 3-phosphate. D-Fructose 6-phosphate + D-Glyceraldehyde 3-phosphate <=> D-Erythrose 4-phosphate + D-Xylulose 5-phosphate (R01067, EC 2.2.1.1). Catalysed by transketolase: tktA.
Step 9: D-Fructose 6-phosphate <=> alpha-D-Glucose 6-phosphate. alpha-D-Glucose 6-phosphate <=> D-Fructose 6-phosphate (R13199, EC 5.3.1.9). Catalysed by glucose-6-phosphate isomerase: pgi (RGRSB_0941).
Step 10: alpha-D-Glucose 6-phosphate <=> beta-D-Glucose 6-phosphate (R02739, EC 5.3.1.9). Catalysed by glucose-6-phosphate isomerase: pgi.

## Glycolysis, core module involving three-carbon compounds (module M00002, complete in this genome)
Step 1: Glycerone phosphate <=> D-Glyceraldehyde 3-phosphate. D-Glyceraldehyde 3-phosphate <=> Glycerone phosphate (R01015, EC 5.3.1.1). Catalysed by triosephosphate isomerase (TIM): tpiA (RGRSB_1486).
Step 2: D-Glyceraldehyde 3-phosphate <=> 3-Phospho-D-glyceroyl phosphate. D-Glyceraldehyde 3-phosphate + Orthophosphate + NAD+ <=> 3-Phospho-D-glyceroyl phosphate + NADH + H+ (R01061, EC 1.2.1.12, 1.2.1.59). Catalysed by glyceraldehyde 3-phosphate dehydrogenase (phosphorylating): gap (RGRSB_1020); glyceraldehyde-3-phosphate dehydrogenase (NAD(P)+) (phosphorylating): RGRSB_1341. Alternatively: D-Glyceraldehyde 3-phosphate + Orthophosphate + NADP+ <=> 3-Phospho-D-glyceroyl phosphate + NADPH + H+ (R01063, EC 1.2.1.59). Catalysed by glyceraldehyde-3-phosphate dehydrogenase (NAD(P)+) (phosphorylating): RGRSB_1341.
Step 3: 3-Phospho-D-glyceroyl phosphate <=> 3-Phospho-D-glycerate. ATP + 3-Phospho-D-glycerate <=> ADP + 3-Phospho-D-glyceroyl phosphate (R01512, EC 2.7.2.3). Catalysed by phosphoglycerate kinase: pgk (RGRSB_0564).
Step 4: 3-Phospho-D-glycerate <=> 2-Phospho-D-glycerate. 2-Phospho-D-glycerate <=> 3-Phospho-D-glycerate (R01518, EC 5.4.2.12). Catalysed by 2,3-bisphosphoglycerate-independent phosphoglycerate mutase: gpmI (RGRSB_1422).
Step 5: 2-Phospho-D-glycerate <=> Phosphoenolpyruvate. 2-Phospho-D-glycerate <=> Phosphoenolpyruvate + H2O (R00658, EC 4.2.1.11). Catalysed by enolase 1/2/3: eno (RGRSB_1797).
Step 6: Phosphoenolpyruvate => Pyruvate. ATP + Pyruvate <=> ADP + Phosphoenolpyruvate (R00200, EC 2.7.1.40). Catalysed by pyruvate kinase: pykF (RGRSB_1238).

## Glycine cleavage system (module M00621, complete in this genome)
Step 1: Glycine + Lipoylprotein <=> [Protein]-S8-aminomethyldihydrolipoyllysine + CO2 (R03425, EC 1.4.4.2). Catalysed by glycine cleavage system P protein (glycine dehydrogenase): gcvP (RGRSB_0620).
Step 2: [Protein]-S8-aminomethyldihydrolipoyllysine + Tetrahydrofolate <=> Dihydrolipoylprotein + 5,10-Methylenetetrahydrofolate + Ammonia (R04125, EC 2.1.2.10). Catalysed by glycine cleavage system T protein (aminomethyltransferase): gcvT (RGRSB_1353).
Step 3: Dihydrolipoylprotein => Lipoylprotein. Dihydrolipoylprotein + NAD+ <=> Lipoylprotein + NADH + H+ (R03815, EC 1.8.1.4). Catalysed by dihydrolipoyl dehydrogenase: lpdA (RGRSB_0376).
Step 4: From the substrate of step 2: Glycine + Tetrahydrofolate => Ammonia + 5,10-Methylenetetrahydrofolate. Glycine + Tetrahydrofolate + NAD+ <=> 5,10-Methylenetetrahydrofolate + Ammonia + CO2 + NADH + H+ (R01221, EC 1.4.1.27). Catalysed by glycine cleavage system P protein (glycine dehydrogenase): gcvP; dihydrolipoyl dehydrogenase: lpdA; glycine cleavage system T protein (aminomethyltransferase): gcvT; glycine cleavage system H protein: gcvH (RGRSB_0406).

## Citrate cycle, first carbon oxidation, oxaloacetate => 2-oxoglutarate (module M00010, complete in this genome)
Step 1: Oxaloacetate + Acetyl-CoA <=> Citrate. Citrate + CoA <=> Acetyl-CoA + H2O + Oxaloacetate (R00351, EC 2.3.3.1). Catalysed by citrate synthase: gltA (RGRSB_0371).
Step 2: Citrate => Isocitrate. Citrate <=> cis-Aconitate + H2O (R01325, EC 4.2.1.3). Catalysed by aconitate hydratase 2 / 2-methylisocitrate dehydratase: acnB (RGRSB_1058). Then: Isocitrate <=> cis-Aconitate + H2O (R01900, EC 4.2.1.3). Catalysed by aconitate hydratase 2 / 2-methylisocitrate dehydratase: acnB. Alternatively: Citrate <=> Isocitrate (R01324, EC 4.2.1.3). Catalysed by aconitate hydratase 2 / 2-methylisocitrate dehydratase: acnB.
Step 3: Isocitrate => 2-Oxoglutarate. Isocitrate + NADP+ <=> Oxalosuccinate + NADPH + H+ (R01899, EC 1.1.1.42). Catalysed by isocitrate dehydrogenase: icd (RGRSB_1273). Then: Oxalosuccinate <=> 2-Oxoglutarate + CO2 (R00268, EC 1.1.1.42). Catalysed by isocitrate dehydrogenase: icd. Alternatively: Isocitrate + NADP+ <=> 2-Oxoglutarate + CO2 + NADPH + H+ (R00267, EC 1.1.1.42). Catalysed by isocitrate dehydrogenase: icd.

## Cysteine biosynthesis, serine => cysteine (module M00021, complete in this genome)
Step 1: L-Serine => O-Acetyl-L-serine. L-Serine + Acetyl-CoA <=> O-Acetyl-L-serine + CoA (R00586, EC 2.3.1.30). Catalysed by serine O-acetyltransferase: cysE1 (RGRSB_1124), cysE2 (RGRSB_1538).
Step 2: O-Acetyl-L-serine + Hydrogen sulfide => L-Cysteine. O-Acetyl-L-serine + Hydrogen sulfide <=> L-Cysteine + Acetate (R00897, EC 2.5.1.47). Catalysed by cysteine synthase: cysK (RGRSB_0435), RGRSB_1628.

## Reductive pentose phosphate cycle (Calvin cycle) (module M00165, partly present)
Step 1: CO2 + D-Ribulose 1,5-bisphosphate => 3-Phospho-D-glycerate. D-Ribulose 1,5-bisphosphate + CO2 + H2O <=> 2 3-Phospho-D-glycerate (R00024, EC 4.1.1.39). Catalysed by ribulose-bisphosphate carboxylase small chain: RGRSB_1389.
Step 2: 3-Phospho-D-glycerate <=> 3-Phospho-D-glyceroyl phosphate. Reaction R01512 (pgk), as in step 3 of module M00002.
Step 3: 3-Phospho-D-glyceroyl phosphate <=> D-Glyceraldehyde 3-phosphate. Reaction R01061 (gap, RGRSB_1341), as in step 2 of module M00002. Alternatively: Reaction R01063 (RGRSB_1341), as in step 2 of module M00002.
Step 4: D-Glyceraldehyde 3-phosphate <=> Glycerone phosphate. Reaction R01015 (tpiA), as in step 1 of module M00002.
Step 5: D-Glyceraldehyde 3-phosphate + Glycerone phosphate <=> D-Fructose 1,6-bisphosphate. D-Fructose 1,6-bisphosphate <=> Glycerone phosphate + D-Glyceraldehyde 3-phosphate (R01068, EC 4.1.2.13). Catalysed by fructose-bisphosphate aldolase, class II: RGRSB_1196.
Step 6: D-Fructose 1,6-bisphosphate => D-Fructose 6-phosphate. D-Fructose 1,6-bisphosphate + H2O <=> D-Fructose 6-phosphate + Orthophosphate (R00762, EC 3.1.3.11). Catalysed by fructose-1,6-bisphosphatase I: RGRSB_1228.
Step 7: D-Fructose 6-phosphate + D-Glyceraldehyde 3-phosphate <=> D-Erythrose 4-phosphate + D-Xylulose 5-phosphate. Reaction R01067 (tktA), as in step 8 of module M00004.
Step 8: D-Erythrose 4-phosphate + Glycerone phosphate => Sedoheptulose 1,7-bisphosphate. Sedoheptulose 1,7-bisphosphate <=> Glycerone phosphate + D-Erythrose 4-phosphate (R01829, EC 4.1.2.13). Catalysed by fructose-bisphosphate aldolase, class II: RGRSB_1196.
Step 9: From the product of step 7: D-Erythrose 4-phosphate + D-Fructose 6-phosphate <=> Sedoheptulose 7-phosphate + D-Glyceraldehyde 3-phosphate. Reaction R08575 (talA), as in step 7 of module M00004.
Step 10: From the product of step 8: Sedoheptulose 1,7-bisphosphate => Sedoheptulose 7-phosphate. Reaction R01845. No gene is listed for this step.
Step 11: Sedoheptulose 7-phosphate + D-Glyceraldehyde 3-phosphate <=> D-Ribose 5-phosphate + D-Xylulose 5-phosphate. Reaction R01641 (tktA), as in step 6 of module M00004.
Step 12: D-Ribose 5-phosphate <=> D-Ribulose 5-phosphate. Reaction R01056 (rpiA), as in step 5 of module M00004.
Step 13: From the product of step 11: D-Xylulose 5-phosphate <=> D-Ribulose 5-phosphate. Reaction R01529 (rpe), as in step 4 of module M00004.
Step 14: D-Ribulose 5-phosphate => D-Ribulose 1,5-bisphosphate. ATP + D-Ribulose 5-phosphate <=> ADP + D-Ribulose 1,5-bisphosphate (R01523, EC 2.7.1.19). Catalysed by phosphoribulokinase: prk (RGRSB_1461).

## Further reactions
  Acetyl-CoA => Malonyl-CoA. ATP + Acetyl-CoA + HCO3- <=> ADP + Orthophosphate + Malonyl-CoA (R00742, EC 6.4.1.2). Catalysed by acetyl-CoA carboxylase, biotin carboxylase subunit: accC (RGRSB_0940); acetyl-CoA carboxylase carboxyl transferase subunit alpha: accA (RGRSB_1294); acetyl-CoA carboxylase carboxyl transferase subunit beta: accD (RGRSB_1703); acetyl-CoA carboxylase biotin carboxyl carrier protein: accB (RGRSB_1184).
  Fumarate <=> (S)-Malate. (S)-Malate <=> Fumarate + H2O (R01082, EC 4.2.1.2). Catalysed by fumarate hydratase, class II: fumC (RGRSB_1801).
  Pyruvate => Phosphoenolpyruvate. ATP + Pyruvate + H2O <=> AMP + Phosphoenolpyruvate + Orthophosphate (R00199, EC 2.7.9.2). Catalysed by pyruvate, water dikinase: RGRSB_1019.
  Phosphoenolpyruvate => Oxaloacetate. Orthophosphate + Oxaloacetate <=> H2O + Phosphoenolpyruvate + CO2 (R00345, EC 4.1.1.31). Catalysed by phosphoenolpyruvate carboxylase: ppc (RGRSB_0745).
  Succinate <=> Succinyl-CoA. ATP + Succinate + CoA <=> ADP + Orthophosphate + Succinyl-CoA (R00405, EC 6.2.1.5). Catalysed by succinyl-CoA synthetase alpha subunit: sucD (RGRSB_0322); succinyl-CoA synthetase beta subunit: sucC (RGRSB_0323).
  alpha-D-Glucose => alpha-D-Glucose 6-phosphate. ATP + alpha-D-Glucose <=> ADP + alpha-D-Glucose 6-phosphate (R01786, EC 2.7.1.2). Catalysed by glucokinase: glk (RGRSB_1096); glucokinase: RGRSB_1355.
  D-Ribulose 1,5-bisphosphate => 2-Phosphoglycolate + 3-Phospho-D-glycerate. D-Ribulose 1,5-bisphosphate + Oxygen <=> 3-Phospho-D-glycerate + 2-Phosphoglycolate (R03140, EC 4.1.1.39). Catalysed by ribulose-bisphosphate carboxylase small chain: RGRSB_1389.
  Glycine => L-Serine. 5,10-Methylenetetrahydrofolate + Glycine + H2O <=> Tetrahydrofolate + L-Serine (R00945, EC 2.1.2.1). Catalysed by glycine hydroxymethyltransferase: glyA (RGRSB_1129).
  (S)-Malate <=> Pyruvate. (S)-Malate + NAD+ <=> Pyruvate + CO2 + NADH + H+ (R00214, EC 1.1.1.38). Catalysed by malate dehydrogenase (oxaloacetate-decarboxylating): RGRSB_0270.
  Acetate <=> Acetyl phosphate. ATP + Acetate <=> ADP + Acetyl phosphate (R00315, EC 2.7.2.1). Catalysed by acetate kinase: ackA (RGRSB_0882).
  10-Formyltetrahydrofolate => 5,10-Methenyltetrahydrofolate. 5,10-Methenyltetrahydrofolate + H2O <=> 10-Formyltetrahydrofolate + H+ (R01655, EC 3.5.4.9). Catalysed by methylenetetrahydrofolate dehydrogenase (NADP+) / methenyltetrahydrofolate cyclohydrolase: folD (RGRSB_0910).
  5,10-Methenyltetrahydrofolate => 5,10-Methylenetetrahydrofolate. 5,10-Methylenetetrahydrofolate + NADP+ <=> 5,10-Methenyltetrahydrofolate + NADPH (R01220, EC 1.5.1.5). Catalysed by methylenetetrahydrofolate dehydrogenase (NADP+) / methenyltetrahydrofolate cyclohydrolase: folD.
  5,10-Methylenetetrahydrofolate => 5-Methyltetrahydrofolate. 5-Methyltetrahydrofolate + NAD+ <=> 5,10-Methylenetetrahydrofolate + NADH + H+ (R07168, EC 1.5.1.54). Catalysed by methylenetetrahydrofolate reductase (NADH): RGRSB_0158.
  2-Dehydro-3-deoxy-6-phospho-D-gluconate <=> D-Glyceraldehyde 3-phosphate + Pyruvate (R05605, EC 4.1.2.14). Catalysed by 2-dehydro-3-deoxyphosphogluconate aldolase / (4S)-4-hydroxy-2-oxoglutarate aldolase: RGRSB_1728.
  3-Phospho-D-glycerate => 3-Phosphonooxypyruvate. 3-Phospho-D-glycerate + NAD+ <=> 3-Phosphonooxypyruvate + NADH + H+ (R01513, EC 1.1.1.95). Catalysed by D-3-phosphoglycerate dehydrogenase / 2-oxoglutarate reductase: serA (RGRSB_1721).
  D-Ribose 5-phosphate <=> 5-Phospho-alpha-D-ribose 1-diphosphate. ATP + D-Ribose 5-phosphate <=> AMP + 5-Phospho-alpha-D-ribose 1-diphosphate (R01049, EC 2.7.6.1). Catalysed by ribose-phosphate pyrophosphokinase: prsA (RGRSB_1230).
  (Z)-But-2-ene-1,2,3-tricarboxylate <=> (2S,3R)-3-Hydroxybutane-1,2,3-tricarboxylate. (2S,3R)-3-Hydroxybutane-1,2,3-tricarboxylate <=> (Z)-But-2-ene-1,2,3-tricarboxylate + H2O (R04425, EC 4.2.1.99). Catalysed by aconitate hydratase 2 / 2-methylisocitrate dehydratase: acnB.
  Pyruvate => Acetyl-CoA. Pyruvate + CoA + NAD+ <=> Acetyl-CoA + CO2 + NADH + H+ (R00209, EC 1.2.1.104). Catalysed by pyruvate dehydrogenase E1 component subunit alpha: pdhA (RGRSB_0448); pyruvate dehydrogenase E1 component subunit beta: pdhB (RGRSB_1256); dihydrolipoyl dehydrogenase: lpdA; pyruvate dehydrogenase E2 component (dihydrolipoyllysine-residue acetyltransferase): pdhC (RGRSB_0429).
  D-Glyceraldehyde 3-phosphate => 3-Phospho-D-glycerate. D-Glyceraldehyde 3-phosphate + NADP+ + H2O <=> 3-Phospho-D-glycerate + NADPH + H+ (R01058, EC 1.2.1.9). Catalysed by glyceraldehyde-3-phosphate dehydrogenase (NADP+): RGRSB_0112.
  2-Oxoglutarate => Succinyl-CoA. 2-Oxoglutarate + CoA + NAD+ <=> Succinyl-CoA + CO2 + NADH + H+ (R08549, EC 1.2.1.105). Catalysed by dihydrolipoyl dehydrogenase: lpdA.
  alpha-D-Glucose 6-phosphate <=> beta-D-Fructose 6-phosphate (R02740, EC 5.3.1.9). Catalysed by glucose-6-phosphate isomerase: pgi.
  D-Gluconic acid => 6-Phospho-D-gluconate. ATP + D-Gluconic acid <=> ADP + 6-Phospho-D-gluconate (R01737, EC 2.7.1.12). Catalysed by gluconokinase: RGRSB_1223.
  Formaldehyde => Formate. S-Formylglutathione + H2O <=> Formate + Glutathione (R00527, EC 3.1.2.12). Catalysed by S-formylglutathione hydrolase: RGRSB_0034.
  Formaldehyde => Formate. S-(Hydroxymethyl)glutathione + NAD+ <=> S-Formylglutathione + NADH + H+ (R06983, EC 1.1.1.284). Catalysed by S-(hydroxymethyl)glutathione dehydrogenase / alcohol dehydrogenase: RGRSB_0185.

## Modules complete in this genome
  Cysteine biosynthesis, serine => cysteine (M00021)
  Citrate cycle, first carbon oxidation, oxaloacetate => 2-oxoglutarate (M00010)
  Glycolysis, core module involving three-carbon compounds (M00002)
  Pentose phosphate pathway (Pentose phosphate cycle) (M00004)
  PRPP biosynthesis, ribose-5P => PRPP (M00005)
  Pentose phosphate pathway, oxidative phase, glucose-6P => ribulose-5P (M00006)
  Pentose phosphate pathway, non-oxidative phase, fructose-6P => ribose-5P (M00007)
  Glycine cleavage system (M00621)
  Pyruvate oxidation, pyruvate => acetyl-CoA (M00307)
